One subsystem of SRR9206224.asm1 (Gibbons-Lab/2021_microbiome_course_data), a genome-scale metabolic model of an organism or community that the file does not name: 28 reactions and 36 genes.
The model file names no subsystems; reactions are grouped by the subsystem or pathway that their identifiers have in BiGG, VMH, KEGG or MetaCyc, so a group may be only a fragment of its pathway.

1. Alcohol dehydrogenase (ethanol, NADP), EC 1.1.1.1, 1.1.1.184, 1.1.1.2, 1.1.1.21, 1.1.1.71
   Ethanol + NADP+ ⇌ Acetaldehyde + H+ + NADPH  (cytosol)
   Genes: k141_25_130 or k141_25_24

2. Enolase, EC 4.2.1.11
   D-Glycerate 2-phosphate ⇌ H2O + Phosphoenolpyruvate  (cytosol)
   Genes: k141_26_43 or k141_4_146

3. Pyruvate kinase, EC 2.7.1.40
   ADP + H+ + Phosphoenolpyruvate → ATP + Pyruvate  (cytosol)
   Genes: k141_42_47 or k141_7_164

4. Pyruvate dehydrogenase, EC 1.2.1.51, 1.2.4.1, 1.8.1.4, 2.3.1.12
   CoA + NAD+ + Pyruvate → Acetyl-CoA + CO2 + NADH  (cytosol)
   Genes: k141_43_35 or k141_4_97 or (k141_43_35 and k141_4_96) or (k141_43_35 and k141_4_97) or (k141_4_33 and k141_4_96) or (k141_4_95 and k141_4_97) or (k141_4_96 and k141_4_97) or (k141_43_35 and k141_4_33 and k141_4_96) or (k141_43_35 and k141_4_96 and k141_4_97)

5. Pyruvate-ferredoxin oxidoreductase, EC 1.2.7.1, 1.2.7.11
   CoA + 2 Oxidized ferredoxin + Pyruvate → Acetyl-CoA + CO2 + 2 Reduced ferredoxin + H+  (cytosol)
   Genes: k141_19_231

6. Phosphoenolpyruvate synthase, EC 2.7.9.2
   ATP + H2O + Pyruvate → AMP + 2 H+ + Phosphoenolpyruvate + Phosphate  (cytosol)
   Genes: k141_10_24

7. Glucose-1-phosphatase, EC 3.1.3.10
   D-Glucose 1-phosphate + H2O → D-Glucose + Phosphate  (cytosol)
   Genes: k141_43_177 or k141_43_75

8. Aldose 1-epimerase (glucose)
   D-Glucose (glc__bD_c) ⇌ D-Glucose (glc__D_c)  (cytosol)
   Genes: k141_42_67

9. Hexokinase (D-glucose:ATP), EC 2.7.1.1, 2.7.1.2
   ATP + D-Glucose → ADP + D-Glucose 6-phosphate + H+  (cytosol)
   Genes: k141_31_56 or k141_6_100

10. Glucose-6-phosphate phosphatase, EC 3.1.3.58, 3.1.3.9
   D-Glucose 6-phosphate + H2O → D-Glucose + Phosphate  (cytosol)
   Genes: k141_43_75

11. Glucose-6-phosphate isomerase, EC 5.3.1.9
   D-Glucose 6-phosphate ⇌ D-Fructose 6-phosphate  (cytosol)
   Genes: k141_25_193

12. Glucose 6 phosphate isomerase, EC 5.3.1.9
   Beta D glucose 6 phosphate ⇌ D-Fructose 6-phosphate  (cytosol)
   Genes: k141_25_193

13. Phosphofructokinase, EC 2.7.1.11
   ATP + D-Fructose 6-phosphate → ADP + D-Fructose 1,6-bisphosphate + H+  (cytosol)
   Genes: k141_27_32 or k141_43_244 or k141_43_56

14. Fructose-bisphosphate aldolase, EC 4.1.2.13
   D-Fructose 1,6-bisphosphate ⇌ Dihydroxyacetone phosphate + Glyceraldehyde 3-phosphate  (cytosol)
   Genes: k141_19_149

15. Triose-phosphate isomerase, EC 5.3.1.1
   Dihydroxyacetone phosphate ⇌ Glyceraldehyde 3-phosphate  (cytosol)
   Genes: k141_42_3 or k141_7_28

16. Glyceraldehyde-3-phosphate dehydrogenase, EC 1.2.1.12, 1.2.1.59
   Glyceraldehyde 3-phosphate + NAD+ + Phosphate ⇌ 3-Phospho-D-glyceroyl phosphate + H+ + NADH  (cytosol)
   Genes: k141_42_4 or k141_7_4

17. Glyceraldehyde-3-phosphate dehydrogenase (NAD(P)+) (phosphorylating), EC 1.2.1.13, 1.2.1.59
   3-Phospho-D-glyceroyl phosphate + H+ + NADPH → Glyceraldehyde 3-phosphate + NADP+ + Phosphate  (cytosol)
   Genes: k141_42_4 or k141_7_4

18. GD3P2
   Glyceraldehyde 3-phosphate + H2O + NADP+ → 3-Phospho-D-glycerate + 2 H+ + NADPH  (cytosol)
   Genes: k141_25_287

19. Phosphoglycerate kinase, EC 2.7.2.3
   3-Phospho-D-glycerate + ATP ⇌ 3-Phospho-D-glyceroyl phosphate + ADP  (cytosol)
   Genes: k141_42_3

20. Phosphoglycerate mutase, EC 5.4.2.1, 5.4.2.11, 5.4.2.12
   D-Glycerate 2-phosphate ⇌ 3-Phospho-D-glycerate  (cytosol)
   Genes: k141_19_201 or k141_7_273

21. Fructose-bisphosphatase, EC 3.1.3.11
   D-Fructose 1,6-bisphosphate + H2O → D-Fructose 6-phosphate + Phosphate  (cytosol)
   Genes: k141_32_43 or k141_43_177

22. Glucose-6-phosphateisomerase,glycosome
   Alpha-D-glucose 6 phosphate ⇌ D-Fructose 6-phosphate  (cytosol)
   Genes: k141_25_193

23. Glycine-cleavage complex, EC 1.8.1.4
   Dihydrolipolprotein H2S2X + NAD+ → H+ + Lipoylprotein S2X + NADH  (cytosol)
   Genes: k141_43_35 or (k141_43_35 and k141_7_147 and k141_7_148)

24. Glucokinase/hexokinase (glc-A)
   ATP + Alpha D-glucose → ADP + Alpha-D-glucose 6 phosphate + H+  (cytosol)
   Genes: k141_31_56 or k141_6_100

25. Phosphoglucomutase, EC 5.4.2.2, 5.4.2.5
   D-Glucose 1-phosphate ⇌ Alpha-D-glucose 6 phosphate  (cytosol)
   Genes: k141_6_172

26. Phosphoenolpyruvate carboxykinase (GTP), EC 4.1.1.32
   GTP + Oxaloacetate → CO2 + GDP + Phosphoenolpyruvate  (cytosol)
   Genes: k141_26_70

27. 1,4-alpha-glucan branching enzyme (glycogen -> bglycogen), EC 2.4.1.18
   Glycogen C6H10O5 → Branching glycogen  (cytosol)
   Genes: k141_10_29

28. Glycogen debranching enzyme (bglycogen -> glycogen), EC 2.4.1.18
   Branching glycogen → Glycogen C6H10O5  (cytosol)

Subsystem: Glycolysis / Gluconeogenesis